Phenylalanine metabolism in [Clostridium] sp. CAG:411 (metagenomic species pangenome msp_0321)
Subsystem of Gut microbiome atlas model msp_0321, a genome-scale metabolic model of [Clostridium] sp. CAG:411 (metagenomic species pangenome msp_0321). It holds 11 reactions.
The model file names no subsystems; reactions are grouped by the subsystem or pathway that their identifiers have in BiGG, VMH, KEGG or MetaCyc, so a group may be only a fragment of its pathway.

1. acetaldehyde:NAD+ oxidoreductase (CoA-acetylating) (rxn00171), EC 1.2.1.10
   NAD + CoA + Acetaldehyde -> NADH + Acetyl-CoA + H+  (cytosol)

2. L-Phenylalanine:2-oxoglutarate aminotransferase (rxn00493), EC 2.6.1.1, 2.6.1.1, 2.6.1.9, 2.6.1.5, 2.6.1.57, 2.6.1.58, 2.6.1.9
   2-Oxoglutarate + L-Phenylalanine <-> L-Glutamate + Phenylpyruvate  (cytosol)

3. 4-hydroxy-2-oxopentanoate pyruvate-lyase (rxn00540), EC 4.1.3.39
   Pyruvate + Acetaldehyde <-> 4-Hydroxy-2-oxovalerate  (cytosol)

4. Succinyl-CoA:acetyl-CoA C-acyltransferase (rxn00598), EC 2.3.1.16, 2.3.1.174
   CoA + 3-Oxoadipyl-CoA -> Acetyl-CoA + Succinyl-CoA  (cytosol)

5. S-Adenosyl-L-methionine:caffeoyl-CoA 3-O-methyltransferase (rxn01426), EC 2.1.1.104
   S-Adenosyl-L-methionine + Caffeoyl-CoA -> S-Adenosyl-homocysteine + H+ + Feruloyl-CoA  (cytosol)

6. Phenylglyoxylate:NAD+ oxidoreductase (rxn01772), EC 1.2.1.58
   NAD + CoA + Benzoylformate -> NADH + CO2 + Benzoyl-CoA  (cytosol)

7. 2-phenylacetamide amidohydrolase (rxn01843), EC 3.5.1.4
   H2O + H+ + 2-Phenylacetamide <-> NH3 + PACT  (cytosol)

8. Phenylacetaldehyde:NAD+ oxidoreductase (rxn01840), EC 1.2.1.39, 1.2.1.5
   NADH + H+ + PACT -> H2O + NAD + alpha-Tolualdehyde  (cytosol)

9. 2-hydroxy-6-ketonona-2,4-dienedioic acid hydrolase (rxn01895), EC 3.7.1.-
   H2O + 2-Hydroxy-6-oxonona-2,4-diene-1,9-dioate -> Succinate + H+ + Oxopent-4-enoate  (cytosol)

10. 2-hydroxy-6-ketononotrienedioate hydrolase (rxn04604), EC 3.7.1.-
   H2O + 2-Hydroxy-6-ketononatrienedioate -> H+ + Fumarate + Oxopent-4-enoate  (cytosol)

11. (S)-3-hydroxyacyl-CoA:NAD+ oxidoreductase (rxn04750), EC 1.1.1.35
   NADH + H+ + 3-Oxoadipyl-CoA -> NAD + (3S)-3-Hydroxyadipyl-CoA  (cytosol)